Transport in an organism or community that the file does not name (part 50 of 110)
Subsystem of modelKMX_EST (edkerk/pcSecYeastSpecies), a genome-scale metabolic model of an organism or community that the file does not name. It holds 21473 reactions and 269 genes.
The model file names no subsystems; reactions are grouped by the subsystem or pathway that their identifiers have in BiGG, VMH, KEGG or MetaCyc, so a group may be only a fragment of its pathway.

7577. KLMA_10559_OG_EROG_Pmt2p_Pmt5p_Pmt1p_Pmt6p_Pmt4p_Pmt3p_complex ER O-glycosylation (KLMA_10559_OG_EROG_sec_Pmt2p_Pmt5p_Pmt1p_Pmt6p_Pmt4p_Pmt3p_complex)
   3 dolichyl D-mannosyl phosphate [endoplasmic reticulum] + KLMA_10559 [endoplasmic reticulum] → 3 dolichyl phosphate[endoplasmic reticulum] + KLMA_10559_OG_M1 [endoplasmic reticulum]

7578. KLMA_10559_export sp to cytosol (KLMA_10559_export_sp_to_c)
   KLMA_10559_sp [endoplasmic reticulum] → KLMA 10559 sp [cytoplasm]

7579. KLMA_10559_OG_M1_M9_Survaliancecplx formation of misfoled protein_Yos9p_Hrd1p_Hrd3p (KLMA_10559_ERADL_sec_Sbh1p_Sss1p_Ssh1p_Cdc48p_Ubx2p_Ufd1p_Npl4p_complex)
   8 Ubiquitin for Transfer [cytoplasm] + KLMA_10559_OG_M1_M9_misf_G5 [endoplasmic reticulum] → 8 Ubiquitin [cytoplasm] + KLMA 10559 OG M1 M9 misf G6 [cytoplasm]

7580. KLMA 10559 OG M1 M9 ERAD sec Dsk2p Rad23p Png1p Uba1p complex (KLMA_10559_ERAD7A_sec_Dsk2p_Rad23p_Png1p_Uba1p_complex)
   KLMA 10559 OG M1 M9 misf G6 [cytoplasm] → 10 N-acetyl-alpha-D-glucosamine 1-phosphate [cytoplasm] + 38 D-mannose [endoplasmic reticulum] + KLMA 10559 misfolding [cytoplasm]

7581. KLMA 10559 OG M1 M8 GNG G4 GOG G2 mature CPYI Gga1p Gga2p Arf1p Apl4p Apl2p Apm1p Aps1p Chc1p Clc1p Pep12p Vps45p Vps5p Swa2p (KLMA_10559_CPYI_sec_Gga1p_Gga2p_Arf1p_Apl4p_Apl2p_Apm1p_Aps1p_Chc1p_Clc1p_Pep12p_Vps45p_Vps5p_Swa2p_complex)
   4 H2O [cytoplasm] + 4 GTP [cytoplasm] + KLMA 10559 OG M1 M8 GNG G4 GOG G2 mature[Golgi] [Golgi] → 4 H+ [cytoplasm] + 4 phosphate [cytoplasm] + 4 GDP [cytoplasm] + KLMA 10559 OG M1 M8 GNG G4 GOG G2 mature CPY G1 [vacuole]

7582. KLMA 10559 OG M1 M8 GNG G4 GOG G2 mature CPYII Vps4p Vps27p Apl6p Aps3p Apm3p Apl5p Vam3p (KLMA_10559_CPYII_sec_Vps4p_Vps27p_Apl6p_Aps3p_Apm3p_Apl5p_Vam3p_complex)
   ATP [cytoplasm] + H2O [cytoplasm] + KLMA 10559 OG M1 M8 GNG G4 GOG G2 mature CPY G1 [vacuole] → H+ [cytoplasm] + ADP [cytoplasm] + phosphate [cytoplasm] + KLMA 10559 folding [vacuole]

7583. r_0460_complex_formation
   KLMA 10559 folding [vacuole] → r 0460 complex [cytoplasm]

7584. r_0524_complex_formation
   KLMA 10559 folding [vacuole] → r 0524 complex [cytoplasm]

7585. r_0933_complex_formation
   KLMA 10559 folding [vacuole] → r 0933 complex [cytoplasm]

7586. r_0953_1_complex_formation
   KLMA 10559 folding [vacuole] → r 0953 1 complex [cytoplasm]

7587. r_0965_1_complex_formation
   KLMA 10559 folding [vacuole] → r 0965 1 complex [cytoplasm]

7588. r_0976_complex_formation
   KLMA 10559 folding [vacuole] → r 0976 complex [cytoplasm]

7589. Importing KLMA_10564 into m (KLMA_10564_importing_m)
   KLMA 10564 peptide [cytoplasm] → KLMA 10564 peptide [mitochondrion]

7590. export KLMA_10564 subunit from m (KLMA_10564_subunit_export_m)
   KLMA 10564 subunit [mitochondrion] → KLMA 10564 subunit [cytoplasm]

7591. Importing KLMA_10581 into mm (KLMA_10581_importing_mm)
   KLMA 10581 peptide [cytoplasm] → KLMA_10581_peptide [mitochondrial membrane]

7592. export KLMA_10581 subunit from mm (KLMA_10581_subunit_export_mm)
   KLMA_10581_subunit [mitochondrial membrane] → KLMA 10581 subunit [cytoplasm]

7593. KLMA_10598 Signal peptidase (KLMA_10598_co_translation_TC_sec_SPC_complex)
   H2O [cytoplasm] + KLMA 10598 translocate 3 [cytoplasm] → KLMA_10598 [endoplasmic reticulum] + KLMA_10598_sp [endoplasmic reticulum]

7594. KLMA_10598_export sp to cytosol (KLMA_10598_export_sp_to_c)
   KLMA_10598_sp [endoplasmic reticulum] → KLMA 10598 sp [cytoplasm]

7595. KLMA_10598_ERADM_sec_Sbh1p_Sss1p_Ssh1p_Cdc48p_Ubx2p_Ufd1p_Npl4p_complex
   8 Ubiquitin for Transfer [cytoplasm] + KLMA_10598_misf_G5 [endoplasmic reticulum] → 8 Ubiquitin [cytoplasm] + KLMA 10598 misf G6 [cytoplasm]

7596. KLMA 10598 mature GLER COPI formation Arf1p Gea1p Gea2p Rer1p Erd2p Cop1p Sec26p Sec27p Sec21p Ret2p Sec28p Ret3p (KLMA_10598_GLER_COPI_formation_sec_Arf1p_Gea1p_Gea2p_Rer1p_Erd2p_Cop1p_Sec26p_Sec27p_Sec21p_Ret2p_Sec28p_Ret3p_complex)
   2 H2O [cytoplasm] + 2 GTP [cytoplasm] + KLMA 10598 mature[Golgi] [Golgi] → 2 H+ [cytoplasm] + 2 phosphate [cytoplasm] + 2 GDP [cytoplasm] + KLMA 10598 mature COPI G1 [cytoplasm]

7597. KLMA 10598 mature GLER COPI uncoating and fission Rer1p Ret2p Cop1p Sec27p Sec21p Bet1p (KLMA_10598_GLER_COPI_uncoating_and_fission_sec_Rer1p_Ret2p_Cop1p_Sec27p_Sec21p_Bet1p_complex)
   KLMA 10598 mature COPI G1 [cytoplasm] → KLMA_10598_mature [endoplasmic reticulum]

7598. KLMA_10599 Signal peptidase (KLMA_10599_co_translation_TC_sec_SPC_complex)
   H2O [cytoplasm] + KLMA 10599 translocate 3 [cytoplasm] → KLMA_10599 [endoplasmic reticulum] + KLMA_10599_sp [endoplasmic reticulum]

7599. KLMA_10599_OG_EROG_Pmt2p_Pmt5p_Pmt1p_Pmt6p_Pmt4p_Pmt3p_complex ER O-glycosylation (KLMA_10599_OG_EROG_sec_Pmt2p_Pmt5p_Pmt1p_Pmt6p_Pmt4p_Pmt3p_complex)
   dolichyl D-mannosyl phosphate [endoplasmic reticulum] + KLMA_10599 [endoplasmic reticulum] → dolichyl phosphate[endoplasmic reticulum] + KLMA_10599_OG_M1 [endoplasmic reticulum]

7600. KLMA_10599_export sp to cytosol (KLMA_10599_export_sp_to_c)
   KLMA_10599_sp [endoplasmic reticulum] → KLMA 10599 sp [cytoplasm]

7601. KLMA 10599 OG M1 M9 ERADM sec Sbh1p Sss1p Ssh1p Cdc48p Ubx2p Ufd1p Npl4p complex (KLMA_10599_ERADM_sec_Sbh1p_Sss1p_Ssh1p_Cdc48p_Ubx2p_Ufd1p_Npl4p_complex)
   8 Ubiquitin for Transfer [cytoplasm] + KLMA_10599_OG_M1_M9_misf_G5 [endoplasmic reticulum] → 8 Ubiquitin [cytoplasm] + KLMA 10599 OG M1 M9 misf G6 [cytoplasm]

7602. KLMA 10599 OG M1 M9 ERAD sec Dsk2p Rad23p Png1p Uba1p complex (KLMA_10599_ERAD7A_sec_Dsk2p_Rad23p_Png1p_Uba1p_complex)
   KLMA 10599 OG M1 M9 misf G6 [cytoplasm] → 6 N-acetyl-alpha-D-glucosamine 1-phosphate [cytoplasm] + 22 D-mannose [endoplasmic reticulum] + KLMA 10599 misfolding [cytoplasm]

7603. KLMA 10599 OG M1 M8 GNG G4 GOG G2 mature GLER COPI formation Arf1p Gea1p Gea2p Rer1p Erd2p Cop1p Sec26p Sec27p Sec21p Ret2p Sec28p Ret3p (KLMA_10599_GLER_COPI_formation_sec_Arf1p_Gea1p_Gea2p_Rer1p_Erd2p_Cop1p_Sec26p_Sec27p_Sec21p_Ret2p_Sec28p_Ret3p_complex)
   2 H2O [cytoplasm] + 2 GTP [cytoplasm] + KLMA 10599 OG M1 M8 GNG G4 GOG G2 mature[Golgi] [Golgi] → 2 H+ [cytoplasm] + 2 phosphate [cytoplasm] + 2 GDP [cytoplasm] + KLMA 10599 OG M1 M8 GNG G4 GOG G2 mature COPI G1 [cytoplasm]

7604. KLMA 10599 OG M1 M8 GNG G4 GOG G2 mature GLER COPI uncoating and fission Rer1p Ret2p Cop1p Sec27p Sec21p Bet1p (KLMA_10599_GLER_COPI_uncoating_and_fission_sec_Rer1p_Ret2p_Cop1p_Sec27p_Sec21p_Bet1p_complex)
   KLMA 10599 OG M1 M8 GNG G4 GOG G2 mature COPI G1 [cytoplasm] → KLMA_10599_mature [endoplasmic reticulum]

7605. Importing KLMA_10621 into m (KLMA_10621_importing_m)
   KLMA 10621 peptide [cytoplasm] → KLMA 10621 peptide [mitochondrion]

7606. export KLMA_10621 subunit from m (KLMA_10621_subunit_export_m)
   KLMA 10621 subunit [mitochondrion] → KLMA 10621 subunit [cytoplasm]

7607. Importing KLMA_10626 into m (KLMA_10626_importing_m)
   KLMA 10626 peptide [cytoplasm] → KLMA 10626 peptide [mitochondrion]

7608. export KLMA_10626 subunit from m (KLMA_10626_subunit_export_m)
   KLMA 10626 subunit [mitochondrion] → KLMA 10626 subunit [cytoplasm]

7609. KLMA_10635 Signal peptidase (KLMA_10635_co_translation_TC_sec_SPC_complex)
   H2O [cytoplasm] + KLMA 10635 translocate 3 [cytoplasm] → KLMA_10635 [endoplasmic reticulum] + KLMA_10635_sp [endoplasmic reticulum]

7610. KLMA_10635_export sp to cytosol (KLMA_10635_export_sp_to_c)
   KLMA_10635_sp [endoplasmic reticulum] → KLMA 10635 sp [cytoplasm]

7611. KLMA_10635_M9_Survaliancecplx formation of misfoled protein_Yos9p_Hrd1p_Hrd3p (KLMA_10635_ERADL_sec_Sbh1p_Sss1p_Ssh1p_Cdc48p_Ubx2p_Ufd1p_Npl4p_complex)
   8 Ubiquitin for Transfer [cytoplasm] + KLMA_10635_M9_misf_G5 [endoplasmic reticulum] → 8 Ubiquitin [cytoplasm] + KLMA 10635 M9 misf G6 [cytoplasm]

7612. KLMA 10635 M9 ERAD sec Dsk2p Rad23p Png1p Uba1p complex (KLMA_10635_ERAD7A_sec_Dsk2p_Rad23p_Png1p_Uba1p_complex)
   KLMA 10635 M9 misf G6 [cytoplasm] → 6 N-acetyl-alpha-D-glucosamine 1-phosphate [cytoplasm] + 21 D-mannose [endoplasmic reticulum] + KLMA 10635 misfolding [cytoplasm]

7613. KLMA 10635 M8 GNG G4 mature LDSV Arf1p Sec3p Sec5p Sec6p Sec8p Sec10p Sec15p Exo70p Exo84p Sec4p Chc1p Clc1p (KLMA_10635_LDSV_sec_Arf1p_Sec3p_Sec5p_Sec6p_Sec8p_Sec10p_Sec15p_Exo70p_Exo84p_Sec4p_Chc1p_Clc1p_complex)
   H2O [cytoplasm] + GTP [cytoplasm] + KLMA 10635 M8 GNG G4 mature[Golgi] [Golgi] → H+ [cytoplasm] + phosphate [cytoplasm] + GDP [cytoplasm] + KLMA_10635_folding [cell envelope]

7614. r_1310_1_fwd_complex_formation
   KLMA_10635_folding [cell envelope] → r 1310 1 fwd complex [cytoplasm]

7615. r_1310_1_rvs_complex_formation
   KLMA_10635_folding [cell envelope] → r 1310 1 rvs complex [cytoplasm]

7616. r_1360_1_fwd_complex_formation
   KLMA_10635_folding [cell envelope] → r 1360 1 fwd complex [cytoplasm]

7617. r_1360_1_rvs_complex_formation
   KLMA_10635_folding [cell envelope] → r 1360 1 rvs complex [cytoplasm]

7618. r_1478_2_fwd_complex_formation
   KLMA_10635_folding [cell envelope] → r 1478 2 fwd complex [cytoplasm]

7619. r_1478_2_rvs_complex_formation
   KLMA_10635_folding [cell envelope] → r 1478 2 rvs complex [cytoplasm]

7620. Importing KLMA_10640 into p (KLMA_10640_importing_p)
   KLMA 10640 peptide [cytoplasm] → KLMA 10640 peptide [peroxisome]

7621. export KLMA_10640 subunit from p (KLMA_10640_subunit_export_p)
   KLMA 10640 subunit [peroxisome] → KLMA 10640 subunit [cytoplasm]

7622. KLMA_10649 Signal peptidase (KLMA_10649_co_translation_TC_sec_SPC_complex)
   H2O [cytoplasm] + KLMA 10649 translocate 3 [cytoplasm] → KLMA_10649 [endoplasmic reticulum] + KLMA_10649_sp [endoplasmic reticulum]

7623. KLMA_10649_export sp to cytosol (KLMA_10649_export_sp_to_c)
   KLMA_10649_sp [endoplasmic reticulum] → KLMA 10649 sp [cytoplasm]

7624. KLMA_10649_M9_Survaliancecplx formation of misfoled protein_Yos9p_Hrd1p_Hrd3p (KLMA_10649_ERADL_sec_Sbh1p_Sss1p_Ssh1p_Cdc48p_Ubx2p_Ufd1p_Npl4p_complex)
   8 Ubiquitin for Transfer [cytoplasm] + KLMA_10649_M9_misf_G5 [endoplasmic reticulum] → 8 Ubiquitin [cytoplasm] + KLMA 10649 M9 misf G6 [cytoplasm]

7625. KLMA 10649 M9 ERAD sec Dsk2p Rad23p Png1p Uba1p complex (KLMA_10649_ERAD7A_sec_Dsk2p_Rad23p_Png1p_Uba1p_complex)
   KLMA 10649 M9 misf G6 [cytoplasm] → 12 N-acetyl-alpha-D-glucosamine 1-phosphate [cytoplasm] + 42 D-mannose [endoplasmic reticulum] + KLMA 10649 misfolding [cytoplasm]

7626. KLMA 10649 M8 GNG G4 mature transportFromGolgiToOthercompartment (KLMA_10649_transportFromGolgiToOthercompartment)
   KLMA 10649 M8 GNG G4 mature[Golgi] [Golgi] → KLMA 10649 folding [mitochondrion]

7627. r_0123_1_complex_formation
   KLMA 10649 folding [mitochondrion] → r 0123 1 complex [cytoplasm]

7628. KLMA_10653_Post_translation_PSTA_sec_BIP_NEFS_complex
   37 ATP [cytoplasm] + 37 H2O [cytoplasm] + KLMA 10653 translocate 3 [cytoplasm] → 37 H+ [cytoplasm] + 37 ADP [cytoplasm] + 37 phosphate [cytoplasm] + KLMA_10653 [endoplasmic reticulum]

7629. KLMA_10653_Survaliancecplx formation of misfoled protein_Yos9p_Hrd1p_Hrd3p (KLMA_10653_ERADL_sec_Sbh1p_Sss1p_Ssh1p_Cdc48p_Ubx2p_Ufd1p_Npl4p_complex)
   8 Ubiquitin for Transfer [cytoplasm] + KLMA_10653_misf_G5 [endoplasmic reticulum] → 8 Ubiquitin [cytoplasm] + KLMA 10653 misf G6 [cytoplasm]

7630. KLMA 10653 mature LDSV Arf1p Sec3p Sec5p Sec6p Sec8p Sec10p Sec15p Exo70p Exo84p Sec4p Chc1p Clc1p (KLMA_10653_LDSV_sec_Arf1p_Sec3p_Sec5p_Sec6p_Sec8p_Sec10p_Sec15p_Exo70p_Exo84p_Sec4p_Chc1p_Clc1p_complex)
   H2O [cytoplasm] + GTP [cytoplasm] + KLMA 10653 mature[Golgi] [Golgi] → H+ [cytoplasm] + phosphate [cytoplasm] + GDP [cytoplasm] + KLMA_10653_folding [cell envelope]

7631. r_1220_5_complex_formation
   KLMA_10653_folding [cell envelope] → r 1220 5 complex [cytoplasm]

7632. r_1221_4_complex_formation
   KLMA_10653_folding [cell envelope] → r 1221 4 complex [cytoplasm]

7633. r_1224_4_complex_formation
   KLMA_10653_folding [cell envelope] → r 1224 4 complex [cytoplasm]

7634. r_1226_4_complex_formation
   KLMA_10653_folding [cell envelope] → r 1226 4 complex [cytoplasm]

7635. r_1233_4_complex_formation
   KLMA_10653_folding [cell envelope] → r 1233 4 complex [cytoplasm]

7636. r_1235_4_complex_formation
   KLMA_10653_folding [cell envelope] → r 1235 4 complex [cytoplasm]

7637. r_1237_4_complex_formation
   KLMA_10653_folding [cell envelope] → r 1237 4 complex [cytoplasm]

7638. r_1238_5_complex_formation
   KLMA_10653_folding [cell envelope] → r 1238 5 complex [cytoplasm]

7639. r_1239_4_complex_formation
   KLMA_10653_folding [cell envelope] → r 1239 4 complex [cytoplasm]

7640. r_1243_7_complex_formation
   KLMA_10653_folding [cell envelope] → r 1243 7 complex [cytoplasm]

7641. r_1244_5_complex_formation
   KLMA_10653_folding [cell envelope] → r 1244 5 complex [cytoplasm]

7642. r_1245_4_complex_formation
   KLMA_10653_folding [cell envelope] → r 1245 4 complex [cytoplasm]

7643. r_1246_5_complex_formation
   KLMA_10653_folding [cell envelope] → r 1246 5 complex [cytoplasm]

7644. r_1247_4_complex_formation
   KLMA_10653_folding [cell envelope] → r 1247 4 complex [cytoplasm]

7645. r_1248_8_complex_formation
   KLMA_10653_folding [cell envelope] → r 1248 8 complex [cytoplasm]

7646. r_1249_4_complex_formation
   KLMA_10653_folding [cell envelope] → r 1249 4 complex [cytoplasm]

7647. r_1250_5_complex_formation
   KLMA_10653_folding [cell envelope] → r 1250 5 complex [cytoplasm]

7648. r_1251_4_complex_formation
   KLMA_10653_folding [cell envelope] → r 1251 4 complex [cytoplasm]

7649. r_1252_5_complex_formation
   KLMA_10653_folding [cell envelope] → r 1252 5 complex [cytoplasm]

7650. r_1253_4_complex_formation
   KLMA_10653_folding [cell envelope] → r 1253 4 complex [cytoplasm]

7651. r_1254_5_complex_formation
   KLMA_10653_folding [cell envelope] → r 1254 5 complex [cytoplasm]

7652. r_1255_4_complex_formation
   KLMA_10653_folding [cell envelope] → r 1255 4 complex [cytoplasm]

7653. r_1256_8_complex_formation
   KLMA_10653_folding [cell envelope] → r 1256 8 complex [cytoplasm]

7654. r_1257_4_complex_formation
   KLMA_10653_folding [cell envelope] → r 1257 4 complex [cytoplasm]

7655. r_1258_5_complex_formation
   KLMA_10653_folding [cell envelope] → r 1258 5 complex [cytoplasm]

7656. r_1259_4_complex_formation
   KLMA_10653_folding [cell envelope] → r 1259 4 complex [cytoplasm]

7657. r_1260_8_complex_formation
   KLMA_10653_folding [cell envelope] → r 1260 8 complex [cytoplasm]

7658. r_1261_4_complex_formation
   KLMA_10653_folding [cell envelope] → r 1261 4 complex [cytoplasm]

7659. r_1262_5_complex_formation
   KLMA_10653_folding [cell envelope] → r 1262 5 complex [cytoplasm]

7660. r_1263_4_complex_formation
   KLMA_10653_folding [cell envelope] → r 1263 4 complex [cytoplasm]

7661. r_1264_5_complex_formation
   KLMA_10653_folding [cell envelope] → r 1264 5 complex [cytoplasm]

7662. r_1265_4_complex_formation
   KLMA_10653_folding [cell envelope] → r 1265 4 complex [cytoplasm]

7663. r_1266_5_complex_formation
   KLMA_10653_folding [cell envelope] → r 1266 5 complex [cytoplasm]

7664. r_1267_4_complex_formation
   KLMA_10653_folding [cell envelope] → r 1267 4 complex [cytoplasm]

7665. r_1268_5_complex_formation
   KLMA_10653_folding [cell envelope] → r 1268 5 complex [cytoplasm]

7666. r_1269_4_complex_formation
   KLMA_10653_folding [cell envelope] → r 1269 4 complex [cytoplasm]

7667. r_1270_5_complex_formation
   KLMA_10653_folding [cell envelope] → r 1270 5 complex [cytoplasm]

7668. r_1271_4_complex_formation
   KLMA_10653_folding [cell envelope] → r 1271 4 complex [cytoplasm]

7669. r_1272_5_complex_formation
   KLMA_10653_folding [cell envelope] → r 1272 5 complex [cytoplasm]

7670. r_1273_4_complex_formation
   KLMA_10653_folding [cell envelope] → r 1273 4 complex [cytoplasm]

7671. r_1274_5_complex_formation
   KLMA_10653_folding [cell envelope] → r 1274 5 complex [cytoplasm]

7672. r_1275_4_complex_formation
   KLMA_10653_folding [cell envelope] → r 1275 4 complex [cytoplasm]

7673. r_1282_5_complex_formation
   KLMA_10653_folding [cell envelope] → r 1282 5 complex [cytoplasm]

7674. r_1283_4_complex_formation
   KLMA_10653_folding [cell envelope] → r 1283 4 complex [cytoplasm]

7675. r_1284_5_complex_formation
   KLMA_10653_folding [cell envelope] → r 1284 5 complex [cytoplasm]

7676. r_1285_4_complex_formation
   KLMA_10653_folding [cell envelope] → r 1285 4 complex [cytoplasm]

7677. r_1293_4_complex_formation
   KLMA_10653_folding [cell envelope] → r 1293 4 complex [cytoplasm]

7678. r_1294_5_complex_formation
   KLMA_10653_folding [cell envelope] → r 1294 5 complex [cytoplasm]

7679. r_1295_4_complex_formation
   KLMA_10653_folding [cell envelope] → r 1295 4 complex [cytoplasm]

7680. r_1297_7_complex_formation
   KLMA_10653_folding [cell envelope] → r 1297 7 complex [cytoplasm]

7681. KLMA_10654_Post_translation_PSTA_sec_BIP_NEFS_complex
   16 ATP [cytoplasm] + 16 H2O [cytoplasm] + KLMA 10654 translocate 3 [cytoplasm] → 16 H+ [cytoplasm] + 16 ADP [cytoplasm] + 16 phosphate [cytoplasm] + KLMA_10654 [endoplasmic reticulum]

7682. KLMA_10654_Survaliancecplx formation of misfoled protein_Yos9p_Hrd1p_Hrd3p (KLMA_10654_ERADL_sec_Sbh1p_Sss1p_Ssh1p_Cdc48p_Ubx2p_Ufd1p_Npl4p_complex)
   8 Ubiquitin for Transfer [cytoplasm] + KLMA_10654_misf_G5 [endoplasmic reticulum] → 8 Ubiquitin [cytoplasm] + KLMA 10654 misf G6 [cytoplasm]

7683. KLMA 10654 mature LDSV Arf1p Sec3p Sec5p Sec6p Sec8p Sec10p Sec15p Exo70p Exo84p Sec4p Chc1p Clc1p (KLMA_10654_LDSV_sec_Arf1p_Sec3p_Sec5p_Sec6p_Sec8p_Sec10p_Sec15p_Exo70p_Exo84p_Sec4p_Chc1p_Clc1p_complex)
   H2O [cytoplasm] + GTP [cytoplasm] + KLMA 10654 mature[Golgi] [Golgi] → H+ [cytoplasm] + phosphate [cytoplasm] + GDP [cytoplasm] + KLMA_10654_folding [cell envelope]

7684. r_1394_5_fwd_complex_formation
   KLMA_10654_folding [cell envelope] → r 1394 5 fwd complex [cytoplasm]

7685. r_1394_5_rvs_complex_formation
   KLMA_10654_folding [cell envelope] → r 1394 5 rvs complex [cytoplasm]

7686. r_1396_2_complex_formation
   KLMA_10654_folding [cell envelope] → r 1396 2 complex [cytoplasm]

7687. r_1404_2_complex_formation
   KLMA_10654_folding [cell envelope] → r 1404 2 complex [cytoplasm]

7688. KLMA_10655_Post_translation_PSTA_sec_BIP_NEFS_complex
   39 ATP [cytoplasm] + 39 H2O [cytoplasm] + KLMA 10655 translocate 3 [cytoplasm] → 39 H+ [cytoplasm] + 39 ADP [cytoplasm] + 39 phosphate [cytoplasm] + KLMA_10655 [endoplasmic reticulum]

7689. KLMA_10655_Survaliancecplx formation of misfoled protein_Yos9p_Hrd1p_Hrd3p (KLMA_10655_ERADL_sec_Sbh1p_Sss1p_Ssh1p_Cdc48p_Ubx2p_Ufd1p_Npl4p_complex)
   8 Ubiquitin for Transfer [cytoplasm] + KLMA_10655_misf_G5 [endoplasmic reticulum] → 8 Ubiquitin [cytoplasm] + KLMA 10655 misf G6 [cytoplasm]

7690. KLMA 10655 mature LDSV Arf1p Sec3p Sec5p Sec6p Sec8p Sec10p Sec15p Exo70p Exo84p Sec4p Chc1p Clc1p (KLMA_10655_LDSV_sec_Arf1p_Sec3p_Sec5p_Sec6p_Sec8p_Sec10p_Sec15p_Exo70p_Exo84p_Sec4p_Chc1p_Clc1p_complex)
   H2O [cytoplasm] + GTP [cytoplasm] + KLMA 10655 mature[Golgi] [Golgi] → H+ [cytoplasm] + phosphate [cytoplasm] + GDP [cytoplasm] + KLMA_10655_folding [cell envelope]

7691. r_1220_2_complex_formation
   KLMA_10655_folding [cell envelope] → r 1220 2 complex [cytoplasm]

7692. r_1221_1_complex_formation
   KLMA_10655_folding [cell envelope] → r 1221 1 complex [cytoplasm]

7693. r_1224_1_complex_formation
   KLMA_10655_folding [cell envelope] → r 1224 1 complex [cytoplasm]

7694. r_1226_1_complex_formation
   KLMA_10655_folding [cell envelope] → r 1226 1 complex [cytoplasm]

7695. r_1233_1_complex_formation
   KLMA_10655_folding [cell envelope] → r 1233 1 complex [cytoplasm]

7696. r_1235_1_complex_formation
   KLMA_10655_folding [cell envelope] → r 1235 1 complex [cytoplasm]

7697. r_1237_1_complex_formation
   KLMA_10655_folding [cell envelope] → r 1237 1 complex [cytoplasm]

7698. r_1238_2_complex_formation
   KLMA_10655_folding [cell envelope] → r 1238 2 complex [cytoplasm]

7699. r_1239_1_complex_formation
   KLMA_10655_folding [cell envelope] → r 1239 1 complex [cytoplasm]

7700. r_1243_2_complex_formation
   KLMA_10655_folding [cell envelope] → r 1243 2 complex [cytoplasm]

7701. r_1244_2_complex_formation
   KLMA_10655_folding [cell envelope] → r 1244 2 complex [cytoplasm]

7702. r_1245_1_complex_formation
   KLMA_10655_folding [cell envelope] → r 1245 1 complex [cytoplasm]

7703. r_1246_2_complex_formation
   KLMA_10655_folding [cell envelope] → r 1246 2 complex [cytoplasm]

7704. r_1247_1_complex_formation
   KLMA_10655_folding [cell envelope] → r 1247 1 complex [cytoplasm]

7705. r_1248_2_complex_formation
   KLMA_10655_folding [cell envelope] → r 1248 2 complex [cytoplasm]

7706. r_1249_1_complex_formation
   KLMA_10655_folding [cell envelope] → r 1249 1 complex [cytoplasm]

7707. r_1250_2_complex_formation
   KLMA_10655_folding [cell envelope] → r 1250 2 complex [cytoplasm]

7708. r_1251_1_complex_formation
   KLMA_10655_folding [cell envelope] → r 1251 1 complex [cytoplasm]

7709. r_1252_2_complex_formation
   KLMA_10655_folding [cell envelope] → r 1252 2 complex [cytoplasm]

7710. r_1253_1_complex_formation
   KLMA_10655_folding [cell envelope] → r 1253 1 complex [cytoplasm]

7711. r_1254_2_complex_formation
   KLMA_10655_folding [cell envelope] → r 1254 2 complex [cytoplasm]

7712. r_1255_1_complex_formation
   KLMA_10655_folding [cell envelope] → r 1255 1 complex [cytoplasm]

7713. r_1256_3_complex_formation
   KLMA_10655_folding [cell envelope] → r 1256 3 complex [cytoplasm]

7714. r_1257_1_complex_formation
   KLMA_10655_folding [cell envelope] → r 1257 1 complex [cytoplasm]

7715. r_1258_2_complex_formation
   KLMA_10655_folding [cell envelope] → r 1258 2 complex [cytoplasm]

7716. r_1259_1_complex_formation
   KLMA_10655_folding [cell envelope] → r 1259 1 complex [cytoplasm]

7717. r_1260_2_complex_formation
   KLMA_10655_folding [cell envelope] → r 1260 2 complex [cytoplasm]

7718. r_1261_1_complex_formation
   KLMA_10655_folding [cell envelope] → r 1261 1 complex [cytoplasm]

7719. r_1262_2_complex_formation
   KLMA_10655_folding [cell envelope] → r 1262 2 complex [cytoplasm]

7720. r_1263_1_complex_formation
   KLMA_10655_folding [cell envelope] → r 1263 1 complex [cytoplasm]

7721. r_1264_2_complex_formation
   KLMA_10655_folding [cell envelope] → r 1264 2 complex [cytoplasm]

7722. r_1265_1_complex_formation
   KLMA_10655_folding [cell envelope] → r 1265 1 complex [cytoplasm]

7723. r_1266_2_complex_formation
   KLMA_10655_folding [cell envelope] → r 1266 2 complex [cytoplasm]

7724. r_1267_1_complex_formation
   KLMA_10655_folding [cell envelope] → r 1267 1 complex [cytoplasm]

7725. r_1268_2_complex_formation
   KLMA_10655_folding [cell envelope] → r 1268 2 complex [cytoplasm]

7726. r_1269_1_complex_formation
   KLMA_10655_folding [cell envelope] → r 1269 1 complex [cytoplasm]

7727. r_1270_2_complex_formation
   KLMA_10655_folding [cell envelope] → r 1270 2 complex [cytoplasm]

7728. r_1271_1_complex_formation
   KLMA_10655_folding [cell envelope] → r 1271 1 complex [cytoplasm]

7729. r_1272_2_complex_formation
   KLMA_10655_folding [cell envelope] → r 1272 2 complex [cytoplasm]

7730. r_1273_1_complex_formation
   KLMA_10655_folding [cell envelope] → r 1273 1 complex [cytoplasm]

7731. r_1274_2_complex_formation
   KLMA_10655_folding [cell envelope] → r 1274 2 complex [cytoplasm]

7732. r_1275_1_complex_formation
   KLMA_10655_folding [cell envelope] → r 1275 1 complex [cytoplasm]

7733. r_1282_2_complex_formation
   KLMA_10655_folding [cell envelope] → r 1282 2 complex [cytoplasm]

7734. r_1283_1_complex_formation
   KLMA_10655_folding [cell envelope] → r 1283 1 complex [cytoplasm]

7735. r_1284_2_complex_formation
   KLMA_10655_folding [cell envelope] → r 1284 2 complex [cytoplasm]

7736. r_1285_1_complex_formation
   KLMA_10655_folding [cell envelope] → r 1285 1 complex [cytoplasm]

7737. r_1293_1_complex_formation
   KLMA_10655_folding [cell envelope] → r 1293 1 complex [cytoplasm]

7738. r_1294_2_complex_formation
   KLMA_10655_folding [cell envelope] → r 1294 2 complex [cytoplasm]

7739. r_1295_1_complex_formation
   KLMA_10655_folding [cell envelope] → r 1295 1 complex [cytoplasm]

7740. r_1297_2_complex_formation
   KLMA_10655_folding [cell envelope] → r 1297 2 complex [cytoplasm]

7741. KLMA_10656 Signal peptidase (KLMA_10656_co_translation_TC_sec_SPC_complex)
   H2O [cytoplasm] + KLMA 10656 translocate 3 [cytoplasm] → KLMA_10656 [endoplasmic reticulum] + KLMA_10656_sp [endoplasmic reticulum]

7742. KLMA_10656_export sp to cytosol (KLMA_10656_export_sp_to_c)
   KLMA_10656_sp [endoplasmic reticulum] → KLMA 10656 sp [cytoplasm]

7743. KLMA_10656_M9_Survaliancecplx formation of misfoled protein_Yos9p_Hrd1p_Hrd3p (KLMA_10656_ERADL_sec_Sbh1p_Sss1p_Ssh1p_Cdc48p_Ubx2p_Ufd1p_Npl4p_complex)
   8 Ubiquitin for Transfer [cytoplasm] + KLMA_10656_M9_misf_G5 [endoplasmic reticulum] → 8 Ubiquitin [cytoplasm] + KLMA 10656 M9 misf G6 [cytoplasm]

7744. KLMA 10656 M9 ERAD sec Dsk2p Rad23p Png1p Uba1p complex (KLMA_10656_ERAD7A_sec_Dsk2p_Rad23p_Png1p_Uba1p_complex)
   KLMA 10656 M9 misf G6 [cytoplasm] → 18 N-acetyl-alpha-D-glucosamine 1-phosphate [cytoplasm] + 63 D-mannose [endoplasmic reticulum] + KLMA 10656 misfolding [cytoplasm]

7745. KLMA 10656 M8 GNG G4 mature LDSV Arf1p Sec3p Sec5p Sec6p Sec8p Sec10p Sec15p Exo70p Exo84p Sec4p Chc1p Clc1p (KLMA_10656_LDSV_sec_Arf1p_Sec3p_Sec5p_Sec6p_Sec8p_Sec10p_Sec15p_Exo70p_Exo84p_Sec4p_Chc1p_Clc1p_complex)
   H2O [cytoplasm] + GTP [cytoplasm] + KLMA 10656 M8 GNG G4 mature[Golgi] [Golgi] → H+ [cytoplasm] + phosphate [cytoplasm] + GDP [cytoplasm] + KLMA_10656_folding [cell envelope]

7746. r_0121_3_complex_formation
   KLMA_10656_folding [cell envelope] → r 0121 3 complex [cytoplasm]

7747. KLMA_10658 Signal peptidase (KLMA_10658_co_translation_TC_sec_SPC_complex)
   H2O [cytoplasm] + KLMA 10658 translocate 3 [cytoplasm] → KLMA_10658 [endoplasmic reticulum] + KLMA_10658_sp [endoplasmic reticulum]

7748. KLMA_10658_OG_EROG_Pmt2p_Pmt5p_Pmt1p_Pmt6p_Pmt4p_Pmt3p_complex ER O-glycosylation (KLMA_10658_OG_EROG_sec_Pmt2p_Pmt5p_Pmt1p_Pmt6p_Pmt4p_Pmt3p_complex)
   2 dolichyl D-mannosyl phosphate [endoplasmic reticulum] + KLMA_10658 [endoplasmic reticulum] → 2 dolichyl phosphate[endoplasmic reticulum] + KLMA_10658_OG_M1 [endoplasmic reticulum]

7749. KLMA_10658_export sp to cytosol (KLMA_10658_export_sp_to_c)
   KLMA_10658_sp [endoplasmic reticulum] → KLMA 10658 sp [cytoplasm]

7750. KLMA_10658_OG_M1_M9_Survaliancecplx formation of misfoled protein_Yos9p_Hrd1p_Hrd3p (KLMA_10658_ERADL_sec_Sbh1p_Sss1p_Ssh1p_Cdc48p_Ubx2p_Ufd1p_Npl4p_complex)
   8 Ubiquitin for Transfer [cytoplasm] + KLMA_10658_OG_M1_M9_misf_G5 [endoplasmic reticulum] → 8 Ubiquitin [cytoplasm] + KLMA 10658 OG M1 M9 misf G6 [cytoplasm]

7751. KLMA 10658 OG M1 M9 ERAD sec Dsk2p Rad23p Png1p Uba1p complex (KLMA_10658_ERAD7A_sec_Dsk2p_Rad23p_Png1p_Uba1p_complex)
   KLMA 10658 OG M1 M9 misf G6 [cytoplasm] → 2 N-acetyl-alpha-D-glucosamine 1-phosphate [cytoplasm] + 9 D-mannose [endoplasmic reticulum] + KLMA 10658 misfolding [cytoplasm]

7752. KLMA 10658 OG M1 M8 GNG G4 GOG G2 mature LDSV Arf1p Sec3p Sec5p Sec6p Sec8p Sec10p Sec15p Exo70p Exo84p Sec4p Chc1p Clc1p (KLMA_10658_LDSV_sec_Arf1p_Sec3p_Sec5p_Sec6p_Sec8p_Sec10p_Sec15p_Exo70p_Exo84p_Sec4p_Chc1p_Clc1p_complex)
   H2O [cytoplasm] + GTP [cytoplasm] + KLMA 10658 OG M1 M8 GNG G4 GOG G2 mature[Golgi] [Golgi] → H+ [cytoplasm] + phosphate [cytoplasm] + GDP [cytoplasm] + KLMA_10658_folding [cell envelope]

7753. r_0121_2_complex_formation
   KLMA_10658_folding [cell envelope] → r 0121 2 complex [cytoplasm]

7754. KLMA_10678_Post_translation_PSTA_sec_BIP_NEFS_complex
   34 ATP [cytoplasm] + 34 H2O [cytoplasm] + KLMA 10678 translocate 3 [cytoplasm] → 34 H+ [cytoplasm] + 34 ADP [cytoplasm] + 34 phosphate [cytoplasm] + KLMA_10678 [endoplasmic reticulum]

7755. KLMA_10678_Survaliancecplx formation of misfoled protein_Yos9p_Hrd1p_Hrd3p (KLMA_10678_ERADL_sec_Sbh1p_Sss1p_Ssh1p_Cdc48p_Ubx2p_Ufd1p_Npl4p_complex)
   8 Ubiquitin for Transfer [cytoplasm] + KLMA_10678_misf_G5 [endoplasmic reticulum] → 8 Ubiquitin [cytoplasm] + KLMA 10678 misf G6 [cytoplasm]

7756. KLMA 10678 mature LDSV Arf1p Sec3p Sec5p Sec6p Sec8p Sec10p Sec15p Exo70p Exo84p Sec4p Chc1p Clc1p (KLMA_10678_LDSV_sec_Arf1p_Sec3p_Sec5p_Sec6p_Sec8p_Sec10p_Sec15p_Exo70p_Exo84p_Sec4p_Chc1p_Clc1p_complex)
   H2O [cytoplasm] + GTP [cytoplasm] + KLMA 10678 mature[Golgi] [Golgi] → H+ [cytoplasm] + phosphate [cytoplasm] + GDP [cytoplasm] + KLMA_10678_folding [cell envelope]

7757. r_1243_1_complex_formation
   KLMA_10678_folding [cell envelope] → r 1243 1 complex [cytoplasm]

7758. r_1256_2_complex_formation
   KLMA_10678_folding [cell envelope] → r 1256 2 complex [cytoplasm]

7759. r_1297_1_complex_formation
   KLMA_10678_folding [cell envelope] → r 1297 1 complex [cytoplasm]

7760. KLMA_10684 Signal peptidase (KLMA_10684_co_translation_TC_sec_SPC_complex)
   H2O [cytoplasm] + KLMA 10684 translocate 3 [cytoplasm] → KLMA_10684 [endoplasmic reticulum] + KLMA_10684_sp [endoplasmic reticulum]

7761. KLMA_10684_export sp to cytosol (KLMA_10684_export_sp_to_c)
   KLMA_10684_sp [endoplasmic reticulum] → KLMA 10684 sp [cytoplasm]

7762. KLMA_10684_M9_Survaliancecplx formation of misfoled protein_Yos9p_Hrd1p_Hrd3p (KLMA_10684_ERADL_sec_Sbh1p_Sss1p_Ssh1p_Cdc48p_Ubx2p_Ufd1p_Npl4p_complex)
   8 Ubiquitin for Transfer [cytoplasm] + KLMA_10684_M9_misf_G5 [endoplasmic reticulum] → 8 Ubiquitin [cytoplasm] + KLMA 10684 M9 misf G6 [cytoplasm]

7763. KLMA 10684 M9 ERAD sec Dsk2p Rad23p Png1p Uba1p complex (KLMA_10684_ERAD7A_sec_Dsk2p_Rad23p_Png1p_Uba1p_complex)
   KLMA 10684 M9 misf G6 [cytoplasm] → 6 N-acetyl-alpha-D-glucosamine 1-phosphate [cytoplasm] + 21 D-mannose [endoplasmic reticulum] + KLMA 10684 misfolding [cytoplasm]

7764. KLMA 10684 M8 GNG G4 mature LDSV Arf1p Sec3p Sec5p Sec6p Sec8p Sec10p Sec15p Exo70p Exo84p Sec4p Chc1p Clc1p (KLMA_10684_LDSV_sec_Arf1p_Sec3p_Sec5p_Sec6p_Sec8p_Sec10p_Sec15p_Exo70p_Exo84p_Sec4p_Chc1p_Clc1p_complex)
   H2O [cytoplasm] + GTP [cytoplasm] + KLMA 10684 M8 GNG G4 mature[Golgi] [Golgi] → H+ [cytoplasm] + phosphate [cytoplasm] + GDP [cytoplasm] + KLMA_10684_folding [cell envelope]

7765. r_1333_2_complex_formation
   KLMA_10684_folding [cell envelope] → r 1333 2 complex [cytoplasm]

7766. r_1399_2_complex_formation
   KLMA_10684_folding [cell envelope] → r 1399 2 complex [cytoplasm]

7767. KLMA_10689_Post_translation_PSTB_sec_Get1_Get2_complex
   KLMA 10689 translocate 2 [cytoplasm] → KLMA_10689 [endoplasmic reticulum]

7768. KLMA_10689_GPI_G6_M9_Survaliancecplx formation of misfoled protein_Yos9p_Hrd1p_Hrd3p (KLMA_10689_ERADL_sec_Sbh1p_Sss1p_Ssh1p_Cdc48p_Ubx2p_Ufd1p_Npl4p_complex)
   8 Ubiquitin for Transfer [cytoplasm] + KLMA_10689_GPI_G6_M9_misf_G5 [endoplasmic reticulum] → 8 Ubiquitin [cytoplasm] + KLMA 10689 GPI G6 M9 misf G6 [cytoplasm]

7769. KLMA 10689 GPI G6 M9 ERAD sec Dsk2p Rad23p Png1p Uba1p complex (KLMA_10689_ERAD7A_sec_Dsk2p_Rad23p_Png1p_Uba1p_complex)
   KLMA 10689 GPI G6 M9 misf G6 [cytoplasm] → 2 N-acetyl-alpha-D-glucosamine 1-phosphate [cytoplasm] + 7 D-mannose [endoplasmic reticulum] + KLMA 10689 misfolding [cytoplasm]

7770. KLMA 10689 GPI G6 M8 GNG G4 mature LDSV Arf1p Sec3p Sec5p Sec6p Sec8p Sec10p Sec15p Exo70p Exo84p Sec4p Chc1p Clc1p (KLMA_10689_LDSV_sec_Arf1p_Sec3p_Sec5p_Sec6p_Sec8p_Sec10p_Sec15p_Exo70p_Exo84p_Sec4p_Chc1p_Clc1p_complex)
   H2O [cytoplasm] + GTP [cytoplasm] + KLMA 10689 GPI G6 M8 GNG G4 mature[Golgi] [Golgi] → H+ [cytoplasm] + phosphate [cytoplasm] + GDP [cytoplasm] + KLMA_10689_folding [cell envelope]

7771. r_1567_2_complex_formation
   KLMA_10689_folding [cell envelope] → r 1567 2 complex [cytoplasm]

7772. r_1627_2_complex_formation
   KLMA_10689_folding [cell envelope] → r 1627 2 complex [cytoplasm]

7773. r_1645_2_complex_formation
   KLMA_10689_folding [cell envelope] → r 1645 2 complex [cytoplasm]

7774. r_1652_2_complex_formation
   KLMA_10689_folding [cell envelope] → r 1652 2 complex [cytoplasm]

7775. r_1656_2_complex_formation
   KLMA_10689_folding [cell envelope] → r 1656 2 complex [cytoplasm]

7776. r_1680_2_complex_formation
   KLMA_10689_folding [cell envelope] → r 1680 2 complex [cytoplasm]

7777. Importing KLMA_10692 into m (KLMA_10692_importing_m)
   KLMA 10692 peptide [cytoplasm] → KLMA 10692 peptide [mitochondrion]

7778. export KLMA_10692 subunit from m (KLMA_10692_subunit_export_m)
   KLMA 10692 subunit [mitochondrion] → KLMA 10692 subunit [cytoplasm]

7779. Importing KLMA_10695 into m (KLMA_10695_importing_m)
   KLMA 10695 peptide [cytoplasm] → KLMA 10695 peptide [mitochondrion]

7780. export KLMA_10695 subunit from m (KLMA_10695_subunit_export_m)
   KLMA 10695 subunit [mitochondrion] → KLMA 10695 subunit [cytoplasm]

7781. KLMA_10707 Signal peptidase (KLMA_10707_co_translation_TC_sec_SPC_complex)
   H2O [cytoplasm] + KLMA 10707 translocate 3 [cytoplasm] → KLMA_10707 [endoplasmic reticulum] + KLMA_10707_sp [endoplasmic reticulum]

7782. KLMA_10707_OG_EROG_Pmt2p_Pmt5p_Pmt1p_Pmt6p_Pmt4p_Pmt3p_complex ER O-glycosylation (KLMA_10707_OG_EROG_sec_Pmt2p_Pmt5p_Pmt1p_Pmt6p_Pmt4p_Pmt3p_complex)
   dolichyl D-mannosyl phosphate [endoplasmic reticulum] + KLMA_10707 [endoplasmic reticulum] → dolichyl phosphate[endoplasmic reticulum] + KLMA_10707_OG_M1 [endoplasmic reticulum]

7783. KLMA_10707_export sp to cytosol (KLMA_10707_export_sp_to_c)
   KLMA_10707_sp [endoplasmic reticulum] → KLMA 10707 sp [cytoplasm]

7784. KLMA 10707 OG M1 ERADM sec Sbh1p Sss1p Ssh1p Cdc48p Ubx2p Ufd1p Npl4p complex (KLMA_10707_ERADM_sec_Sbh1p_Sss1p_Ssh1p_Cdc48p_Ubx2p_Ufd1p_Npl4p_complex)
   8 Ubiquitin for Transfer [cytoplasm] + KLMA_10707_OG_M1_misf_G5 [endoplasmic reticulum] → 8 Ubiquitin [cytoplasm] + KLMA 10707 OG M1 misf G6 [cytoplasm]

7785. KLMA 10707 OG M1 ERAD sec Dsk2p Rad23p Png1p Uba1p complex (KLMA_10707_ERAD7B_sec_Dsk2p_Rad23p_Png1p_Uba1p_complex)
   KLMA 10707 OG M1 misf G6 [cytoplasm] → D-mannose [endoplasmic reticulum] + KLMA 10707 misfolding [cytoplasm]

7786. KLMA 10707 OG M1 GOG G2 mature GLER COPI formation Arf1p Gea1p Gea2p Rer1p Erd2p Cop1p Sec26p Sec27p Sec21p Ret2p Sec28p Ret3p (KLMA_10707_GLER_COPI_formation_sec_Arf1p_Gea1p_Gea2p_Rer1p_Erd2p_Cop1p_Sec26p_Sec27p_Sec21p_Ret2p_Sec28p_Ret3p_complex)
   2 H2O [cytoplasm] + 2 GTP [cytoplasm] + KLMA 10707 OG M1 GOG G2 mature[Golgi] [Golgi] → 2 H+ [cytoplasm] + 2 phosphate [cytoplasm] + 2 GDP [cytoplasm] + KLMA 10707 OG M1 GOG G2 mature COPI G1 [cytoplasm]

7787. KLMA 10707 OG M1 GOG G2 mature GLER COPI uncoating and fission Rer1p Ret2p Cop1p Sec27p Sec21p Bet1p (KLMA_10707_GLER_COPI_uncoating_and_fission_sec_Rer1p_Ret2p_Cop1p_Sec27p_Sec21p_Bet1p_complex)
   KLMA 10707 OG M1 GOG G2 mature COPI G1 [cytoplasm] → KLMA_10707_mature [endoplasmic reticulum]

7788. KLMA_10710 Signal peptidase (KLMA_10710_co_translation_TC_sec_SPC_complex)
   H2O [cytoplasm] + KLMA 10710 translocate 3 [cytoplasm] → KLMA_10710 [endoplasmic reticulum] + KLMA_10710_sp [endoplasmic reticulum]

7789. KLMA_10710_export sp to cytosol (KLMA_10710_export_sp_to_c)
   KLMA_10710_sp [endoplasmic reticulum] → KLMA 10710 sp [cytoplasm]

7790. KLMA 10710 M9 ERADM sec Sbh1p Sss1p Ssh1p Cdc48p Ubx2p Ufd1p Npl4p complex (KLMA_10710_ERADM_sec_Sbh1p_Sss1p_Ssh1p_Cdc48p_Ubx2p_Ufd1p_Npl4p_complex)
   8 Ubiquitin for Transfer [cytoplasm] + KLMA_10710_M9_misf_G5 [endoplasmic reticulum] → 8 Ubiquitin [cytoplasm] + KLMA 10710 M9 misf G6 [cytoplasm]

7791. KLMA 10710 M9 ERAD sec Dsk2p Rad23p Png1p Uba1p complex (KLMA_10710_ERAD7A_sec_Dsk2p_Rad23p_Png1p_Uba1p_complex)
   KLMA 10710 M9 misf G6 [cytoplasm] → 10 N-acetyl-alpha-D-glucosamine 1-phosphate [cytoplasm] + 35 D-mannose [endoplasmic reticulum] + KLMA 10710 misfolding [cytoplasm]

7792. KLMA 10710 M8 GNG G4 mature GLER COPI formation Arf1p Gea1p Gea2p Rer1p Erd2p Cop1p Sec26p Sec27p Sec21p Ret2p Sec28p Ret3p (KLMA_10710_GLER_COPI_formation_sec_Arf1p_Gea1p_Gea2p_Rer1p_Erd2p_Cop1p_Sec26p_Sec27p_Sec21p_Ret2p_Sec28p_Ret3p_complex)
   2 H2O [cytoplasm] + 2 GTP [cytoplasm] + KLMA 10710 M8 GNG G4 mature[Golgi] [Golgi] → 2 H+ [cytoplasm] + 2 phosphate [cytoplasm] + 2 GDP [cytoplasm] + KLMA 10710 M8 GNG G4 mature COPI G1 [cytoplasm]

7793. KLMA 10710 M8 GNG G4 mature GLER COPI uncoating and fission Rer1p Ret2p Cop1p Sec27p Sec21p Bet1p (KLMA_10710_GLER_COPI_uncoating_and_fission_sec_Rer1p_Ret2p_Cop1p_Sec27p_Sec21p_Bet1p_complex)
   KLMA 10710 M8 GNG G4 mature COPI G1 [cytoplasm] → KLMA_10710_mature [endoplasmic reticulum]

7794. Importing KLMA_10712 into m (KLMA_10712_importing_m)
   KLMA 10712 peptide [cytoplasm] → KLMA 10712 peptide [mitochondrion]

7795. export KLMA_10712 subunit from m (KLMA_10712_subunit_export_m)
   KLMA 10712 subunit [mitochondrion] → KLMA 10712 subunit [cytoplasm]

7796. KLMA_10717 Signal peptidase (KLMA_10717_co_translation_TC_sec_SPC_complex)
   H2O [cytoplasm] + KLMA 10717 translocate 3 [cytoplasm] → KLMA_10717 [endoplasmic reticulum] + KLMA_10717_sp [endoplasmic reticulum]

7797. KLMA_10717_export sp to cytosol (KLMA_10717_export_sp_to_c)
   KLMA_10717_sp [endoplasmic reticulum] → KLMA 10717 sp [cytoplasm]

7798. KLMA_10717_Survaliancecplx formation of misfoled protein_Yos9p_Hrd1p_Hrd3p (KLMA_10717_ERADL_sec_Sbh1p_Sss1p_Ssh1p_Cdc48p_Ubx2p_Ufd1p_Npl4p_complex)
   8 Ubiquitin for Transfer [cytoplasm] + KLMA_10717_misf_G5 [endoplasmic reticulum] → 8 Ubiquitin [cytoplasm] + KLMA 10717 misf G6 [cytoplasm]

7799. KLMA 10717 mature LDSV Arf1p Sec3p Sec5p Sec6p Sec8p Sec10p Sec15p Exo70p Exo84p Sec4p Chc1p Clc1p (KLMA_10717_LDSV_sec_Arf1p_Sec3p_Sec5p_Sec6p_Sec8p_Sec10p_Sec15p_Exo70p_Exo84p_Sec4p_Chc1p_Clc1p_complex)
   H2O [cytoplasm] + GTP [cytoplasm] + KLMA 10717 mature[Golgi] [Golgi] → H+ [cytoplasm] + phosphate [cytoplasm] + GDP [cytoplasm] + KLMA_10717_folding [cell envelope]

7800. r_0177_9_complex_formation
   KLMA_10717_folding [cell envelope] → r 0177 9 complex [cytoplasm]

7801. KLMA_10739 Signal peptidase (KLMA_10739_co_translation_TC_sec_SPC_complex)
   H2O [cytoplasm] + KLMA 10739 translocate 3 [cytoplasm] → KLMA_10739 [endoplasmic reticulum] + KLMA_10739_sp [endoplasmic reticulum]

7802. KLMA_10739_export sp to cytosol (KLMA_10739_export_sp_to_c)
   KLMA_10739_sp [endoplasmic reticulum] → KLMA 10739 sp [cytoplasm]